One subsystem of KBase model GCF_000008725.1, a genome-scale metabolic model of Chlamydia trachomatis D/UW-3/CX: 25 reactions and 16 genes.
The model file names no subsystems; reactions are grouped by the subsystem or pathway that their identifiers have in BiGG, VMH, KEGG or MetaCyc, so a group may be only a fragment of its pathway.

1. ATP:CMP phosphotransferase, EC 2.7.4.14, 2.7.4.25
   ATP + CMP + H+ <-> ADP + CDP  (cytosol)
   Genes: cmk [CT_452]

2. 2'-Deoxycytidine diphosphate:oxidized-thioredoxin 2'-oxidoreductase, EC 1.17.4.1
   CDP + trdrd -> H2O + dCDP + trdox  (cytosol)
   Genes: nrdB [CT_828] or nrdA [CT_827]

3. ATP:dCDP phosphotransferase, EC 2.7.4.6
   ATP + dCDP <-> ADP + dCTP  (cytosol)
   Genes: ndk [CT_500]

4. dCTP aminohydrolase, EC 3.5.4.13
   H2O + H+ + dCTP -> NH3 + dUTP  (cytosol)
   Genes: dcd [CT_039]

5. ATP:dUDP phosphotransferase, EC 2.7.4.6
   ATP + dUDP <-> ADP + dUTP  (cytosol)
   Genes: ndk [CT_500]

6. dUTP nucleotidohydrolase, EC 3.6.1.19, 3.6.1.23
   H2O + dUTP -> PPi + 2 H+ + dUMP  (cytosol)
   Genes: dut [CT_292]

7. 2'-Deoxyuridine 5'-monophosphate phosphohydrolase, EC 3.1.3.5
   H2O + dUMP -> Phosphate + Deoxyuridine  (cytosol)
   Genes: surE [CT_218]

8. 5,10-Methylenetetrahydrofolate:dUMP C-methyltransferase, EC 2.1.1.45
   5-10-Methylenetetrahydrofolate + dUMP -> dTMP + Dihydrofolate  (cytosol)

9. ATP:dTMP phosphotransferase, EC 2.7.4.12, 2.7.4.13, 2.7.4.9
   ATP + H+ + dTMP <-> ADP + dTDP  (cytosol)
   Genes: tdk [CT_188]

10. ATP:dTDP phosphotransferase, EC 2.7.4.6
   ATP + dTDP <-> ADP + TTP  (cytosol)
   Genes: ndk [CT_500]

11. ATP:dCMP phosphotransferase, EC 2.7.4.14, 2.7.4.25
   ATP + H+ + dCMP <-> ADP + dCDP  (cytosol)
   Genes: cmk [CT_452]

12. NADPH:oxidized-thioredoxin oxidoreductase, EC 1.6.4.5, 1.8.1.9
   NADPH + H+ + trdox <-> NADP + trdrd  (cytosol)
   Genes: trxB [CT_099]

13. 2'-Deoxyuridine 5'-diphosphate:oxidized-thioredoxin 2'-oxidoreductase, EC 1.17.4.1
   UDP + trdrd -> H2O + dUDP + trdox  (cytosol)
   Genes: nrdB [CT_828] or nrdA [CT_827]

14. ATP:CDP phosphotransferase, EC 2.7.4.6
   ATP + CDP <-> ADP + CTP  (cytosol)
   Genes: ndk [CT_500]

15. UTP:L-glutamine amido-ligase (ADP-forming), EC 6.3.4.2
   H2O + ATP + L-Glutamine + UTP <-> ADP + Phosphate + L-Glutamate + CTP + 2 H+  (cytosol)
   Genes: pyrG [CT_183]

16. UTP:ammonia ligase(ADP-forming), EC 6.3.4.2
   ATP + NH3 + UTP <-> ADP + Phosphate + CTP + 2 H+  (cytosol)
   Genes: pyrG [CT_183]

17. CTP aminohydrolase, EC 3.5.4.13
   H2O + CTP + H+ -> NH3 + UTP  (cytosol)
   Genes: dcd [CT_039]

18. ATP:UDP phosphotransferase, EC 2.7.4.6
   ATP + UDP <-> ADP + UTP  (cytosol)
   Genes: ndk [CT_500]

19. ITP:cytidine 5'-phosphotransferase, EC 2.7.1.48
   ITP + Cytidine <-> CMP + H+ + IDP  (cytosol)
   Genes: cmk [CT_452]

20. uracil hydro-lyase (adding D-ribose 5-phosphate;pseudouridine-5'-phosphate-forming), EC 3.2.-.-, 4.2.1.70
   Uracil + ribose-5-phosphate -> H2O + Pseudouridine 5'-phosphate  (cytosol)
   Genes: (truA [CT_463] and truB [CT_094]) or (sfhB [CT_658] and yceC [CT_106] and yjbC [CT_723])

21. P1,P4-bis(5'-uridyl)-tetraphosphate uridylohydrolase, EC 3.6.1.17
   H2O + UppppU -> UTP + H+ + UMP  (cytosol)
   Genes: ycfF [CT_385]

22. (S)-Dihydroorotate amidohydrolase, EC 3.5.2.3
   H+ + N-Carbamoyl-L-aspartate -> H2O + S-Dihydroorotate  (cytosol)

23. (S)-dihydroorotate:fumarate oxidoreductase, EC 1.3.3.1, 1.3.98.1
   O2 + S-Dihydroorotate -> H2O2 + Orotate  (cytosol)

24. Orotidine-5'-phosphate:diphosphate phospho-alpha-D-ribosyl-transferase, EC 2.4.2.10
   PRPP + Orotate -> PPi + H+ + Orotidylic acid  (cytosol)

25. orotidine-5'-phosphate carboxy-lyase (UMP-forming), EC 4.1.1.23
   H+ + Orotidylic acid -> CO2 + UMP  (cytosol)

Genes: cmk, ndk, truA, truB, sfhB, yceC, yjbC, pyrG, ycfF, dcd, nrdB, nrdA, surE, dut, tdk, trxB

Subsystem: Pyrimidine metabolism